A KEGG organism pathway
Organism: Escherichia coli O6:K15:H31 536 (UPEC) (Prokaryotes > Bacteria > Enterobacteria > Escherichia)
Projected from a reference pathway through KEGG orthologs, so not all of it need apply to this organism.

[Genes]
ECP_1857: flagellin [K02406]
ECP_0293: S-fimbrial protein subunit precursor [K07345]
ECP_3785: F17 fimbrial protein precursor [K07345]
ECP_3811: putative CS12 fimbria-like major fimbrial protein subunit [K07345]
ECP_4649: type-1 fimbrial major subunit [K07345]

Name of this pathway: Shigellosis - Escherichia coli O6:K15:H31 536 (UPEC)
KEGG pathway ecp05131
Class: Human Diseases > Infectious disease: bacterial

Shigellosis, or bacillary dysentery, is an intestinal infection caused by Shigella, a genus of enterobacteria. Shigella are potential food-borne pathogens that are capable of colonizing the intestinal epithelium by exploiting epithelial-cell functions and circumventing the host innate immune response. During basolateral entry into the host-cell cytoplasm, Shigella deliver a subset of effectors into the host cells through the type III secretion system. The effectors induce membrane ruffling through the stimulation of the Rac1-WAVE-Arp2/3 pathway, enabling bacterial entry into the epithelial cells. During multiplication within the cells, Shigella secrete another subset of effectors. VirG induces actin polymerization at one pole of the bacteria, allowing the bacteria to spread intracellularly and to infect adjacent cells. OspF, OspG and IpaH(9.8) downregulate the production of proinflammatory cytokines such as IL-8, helping bacteria circumvent the innate immune response.
